One subsystem of iECO26_1355 (pascalaldo/bigg_models_data), a genome-scale metabolic model of an organism or community that the file does not name: 15 reactions and 16 genes.

1. 3 Nitrotyramine oxygen oxidoreductase deaminating flavin containing periplasm
   3 Nitrotyramine + O2 + H2O => Ammonium + 4 Hydroxy 3 Nitro Phenylacetaldehyde + Hydrogen peroxide  (periplasm)
   Genes: ECO26_1990

2. OPET decarboxylase
   5-Carboxy-2-oxohept-3-enedioate => CO2 + 2-Hydroxyhepta-2-4-dienedioate  (cytosol)
   Genes: ECO26_5557

3. Phenylacetyl CoA thioesterase
   3 4 Dihydroxyphenylacetyl CoA + H2O => CoA + 3 4 Dihydroxyphenylacetaldehyde  (cytosol)
   Genes: ECO26_2000

4. aldehyde dehydrogenase 3 4 dihydroxyphenylacetaldehyde NAD, EC 1.2.1.29, 1.2.1.3, 1.2.1.5
   NAD+ + H2O + 3 4 Dihydroxyphenylacetaldehyde => 3-4-Dihydroxyphenylacetate + NADH + 2 H+  (cytosol)
   Genes: ECO26_1989

5. aldehyde dehydrogenase 4 hydroxyphenylacetaldehyde NAD, EC 1.2.1.53
   H2O + 4 Hydroxyphenylacetaldehyde + NAD+ => 4-Hydroxyphenylacetate + NADH + 2 H+  (cytosol)
   Genes: ECO26_1989

6. HPA permease
   3 Hydroxyphenylacetic acid [periplasm] + H+ [periplasm] => 3 Hydroxyphenylacetic acid [cytosol] + H+ [cytosol]
   Genes: ECO26_5551

7. HPA monooxygenase, EC 1.14.13.3, 1.14.14.9
   O2 + NADH + 3 Hydroxyphenylacetic acid + H+ => NAD+ + 3-4-Dihydroxyphenylacetate + H2O  (cytosol)
   Genes: ECO26_5548 and ECO26_5549

8. Phenylacetyl CoA thioesterase
   3 5 Dihydroxyphenylacetyl CoA + H2O => 3 5 Dihydroxyphenylacetic acid + CoA  (cytosol)
   Genes: ECO26_2000

9. Phenylacetyl CoA thioesterase, EC 3.1.2, 3.1.2.-, 3.1.2.20
   H2O + Phenylacetyl-CoA => CoA + Phenylacetic acid  (cytosol)
   Genes: ECO26_2000

10. aldehyde dehydrogenase 4 hydroxy 3 nitrophenylacetaldehyde NAD
   NAD+ + H2O + 4 Hydroxy 3 Nitro Phenylacetaldehyde => NADH + 2 H+ + 4 Hydroxy 3 Nitro Phenylacetic acid  (cytosol)
   Genes: ECO26_1989

11. Phenylacetyl CoA thioesterase, EC 3.1.2, 3.1.2.20
   H2O + 4 Hydroxyphenylacetyl CoA => 4-Hydroxyphenylacetate + CoA  (cytosol)
   Genes: ECO26_2000

12. Phenylacetyl CoA thioesterase
   2 Hydroxyphenylacetyl CoA + H2O => 2 hydroxyphenylacetate + CoA  (cytosol)
   Genes: ECO26_2000

13. Phenylacetyl CoA thioesterase, EC 3.1.2, 3.1.2.20, 3.1.2.23
   H2O + 3 Hydroxyphenylacetyl CoA => 3 Hydroxyphenylacetic acid + CoA  (cytosol)
   Genes: ECO26_2000

14. Phenylacetyl CoA oxygenase/reductase
   H2 + O2 + Phenylacetyl-CoA => 2 3 Dihydroxy 2 3 dihydrophenylacetyl CoA  (cytosol)
   Genes: (ECO26_1992 and ECO26_1993 and ECO26_1994 and ECO26_1995 and ECO26_1996) or (ECO26_1992 and ECO26_1993 and ECO26_1994 and ECO26_1995)

15. Phenylacetic acid transport via outer membrane porin
   Phenylacetic acid [extracellular space] <=> Phenylacetic acid [periplasm]
   Genes: ECO26_0297 or ECO26_1056 or ECO26_1980 or ECO26_3142

Subsystem: Aromatic Acid Breakdown